# alpha-Linolenic acid metabolism - Planococcus sp. PAMC 21323
KEGG pathway pln00592
Organism: Planococcus sp. PAMC 21323 (Prokaryotes > Bacteria > Bacilli > Planococcus)
The steps and any description are KEGG's general ones. This genome's genes are matched to them by orthology.
Class: Metabolism > Lipid metabolism

## Reactions
- 3-Oxo-OPC8-CoA => OPC6-CoA. OPC6-CoA + Acetyl-CoA <=> CoA + 3-Oxo-OPC8-CoA (R07891, EC 2.3.1.16). Catalysed by acetyl-CoA acyltransferase: Plano_0365, Plano_0926.
- 3-Oxo-OPC6-CoA => OPC4-CoA. OPC4-CoA + Acetyl-CoA <=> CoA + 3-Oxo-OPC6-CoA (R07895, EC 2.3.1.16). Catalysed by acetyl-CoA acyltransferase: Plano_0365, Plano_0926.
- 3-Oxo-OPC4-CoA => (+)-7-Isojasmonic acid CoA. (+)-7-Isojasmonic acid CoA + Acetyl-CoA <=> CoA + 3-Oxo-OPC4-CoA (R07899, EC 2.3.1.16). Catalysed by acetyl-CoA acyltransferase: Plano_0365, Plano_0926.
